Cysteine Metabolism in an organism or community that the file does not name
Subsystem of iBif452.V01.00 (beatrizgj/MDPbiomeGEM), a genome-scale metabolic model of an organism or community that the file does not name. It holds 3 reactions and 1 gene.
The model file names no subsystems; reactions are grouped by the subsystem or pathway that their identifiers have in BiGG, VMH, KEGG or MetaCyc, so a group may be only a fragment of its pathway.

1. alanyl aminopeptidase (cys-gly) (AMPTASECG), EC 3.4.11.1, 3.4.11.2, 3.4.11.23
   Cys-Gly_C5H10N2O3S + H2O_H2O => Glycine_C2H5NO2 + L-Cysteine_C3H7NO2S  (cytosol)
   Genes: BIFADO_01783

2. serine O-acetyltransferase (SERAT), EC 2.3.1.30
   Acetyl-CoA_C23H38N7O17P3S + L-Serine_C3H7NO3 <=> Coenzyme A_C21H36N7O16P3S + O-Acetyl-L-serine_C5H9NO4  (cytosol)

3. cysteine synthase (CYSS), EC 2.5.1.47, 2.5.1.65
   Hydrogen sulfide_H2S + O-Acetyl-L-serine_C5H9NO4 => Acetate_C2H4O2 + L-Cysteine_C3H7NO2S + H+  (cytosol)